L-glutamine degradation I in an organism or community that the file does not name
Subsystem of F_prausnitzii_A2165 (cumbof/muODE), a genome-scale metabolic model of an organism or community that the file does not name. It holds 4 reactions and 2 genes.

- H2O + L-Glutamine => L-Glutamate + NH3 in the cytosol. L-Glutamine amidohydrolase (EC 3.5.1.38, 3.5.1.1), encoded by CP022479_1_1787 or CP022479_1_859.
- H2O + L-Asparagine => NH3 + L-Aspartate in the cytosol. L-Asparagine amidohydrolase (EC 3.5.1.38, 3.5.1.1), encoded by CP022479_1_1787 or CP022479_1_859.
- L-Aspartate => NH3 + Fumarate in the cytosol. L-Aspartate ammonia-lyase (EC 3.5.1.38, 3.5.1.1), encoded by CP022479_1_1787 or CP022479_1_859.
- H2O + D-Glutamine => NH3 + D-Glutamate in the cytosol. D-Glutamine amidohydrolase (EC 3.5.1.38, 3.5.1.1), encoded by CP022479_1_1787 or CP022479_1_859.